Terpenoid backbone biosynthesis in Olsenella profusa F019501
Subsystem of AGORA 1.03 Olsenella profusa F019501, a genome-scale metabolic model of Olsenella profusa F019501. It holds 13 reactions and 8 genes.

reaction | equation | compartment | EC | gene rule | PMID
1-deoxy-D-xylulose 5-phosphate synthase | Glyceraldehyde 3-phosphate + H+ + pyruvate => CO2 + 1-deoxy-D-xylulose 5-phosphate | cytosol | 2.2.1.7 | g.207382.CDS.2217 | -
1-deoxy-D-xylulose reductoisomerase, reversible | 1-deoxy-D-xylulose 5-phosphate + H+ + NADPH <=> 2-C-methyl-D-erythritol 4-phosphate + NADP+ | cytosol | - | g.207382.CDS.536 | -
2-C-methyl-D-erythritol 4-phosphate cytidylyltransferase | 2-C-methyl-D-erythritol 4-phosphate + CTP + H+ => 4-(cytidine 5-diphospho)-2-C-methyl-D-erythritol + Diphosphate | cytosol | 2.7.7.60 | g.207382.CDS.2304 | -
4-(cytidine 5-diphospho)-2-C-methyl-D-erythritol kinase | 4-(cytidine 5-diphospho)-2-C-methyl-D-erythritol + ATP => 2-phospho-4-(cytidine 5-diphospho)-2-C-methyl-D-erythritol + ADP + H+ | cytosol | 2.7.1.148 | g.207382.CDS.2499 | -
2-C-methyl-D-erythritol 2,4-cyclodiphosphate synthase | 2-phospho-4-(cytidine 5-diphospho)-2-C-methyl-D-erythritol => 2-C-methyl-D-erythritol 2,4-cyclodiphosphate + CMP | cytosol | 4.6.1.12 | g.207382.CDS.2433 | -
2C-methyl-D-erythritol 2,4 cyclodiphosphate dehydratase | 2-C-methyl-D-erythritol 2,4-cyclodiphosphate + NADH => 1-hydroxy-2-methyl-2-(E)-butenyl 4-diphosphate + H2O + NAD+ | cytosol | - | g.207382.CDS.859 | -
1-hydroxy-2-methyl-2-(E)-butenyl 4-diphosphate reductase (dmpp) | 1-hydroxy-2-methyl-2-(E)-butenyl 4-diphosphate + H+ + NADH => Dimethylallyl diphosphate + H2O + NAD+ | cytosol | 1.17.1.2 | g.207382.CDS.558 | -
4-hydroxy-3-methylbut-2-enyl diphosphate reductase (NADP), reversible | 1-hydroxy-2-methyl-2-(E)-butenyl 4-diphosphate + H+ + NADPH <=> Dimethylallyl diphosphate + H2O + NADP+ | cytosol | - | g.207382.CDS.558 | -
1-hydroxy-2-methyl-2-(E)-butenyl 4-diphosphate reductase (ipdp) | 1-hydroxy-2-methyl-2-(E)-butenyl 4-diphosphate + H+ + NADH => H2O + Isopentenyl diphosphate + NAD+ | cytosol | 1.17.1.2 | g.207382.CDS.558 | -
geranylgeranyltranstransferase | 2-trans,6-trans,10-trans-geranylgeranyl diphosphate(3-) + Isopentenyl diphosphate => all-trans-Pentaprenyl diphosphate + Diphosphate | cytosol | 2.5.1.81 | g.207382.CDS.463 | -
trans-pentaprenyltranstransferase | Isopentenyl diphosphate + all-trans-Pentaprenyl diphosphate => all-trans-Hexaprenyl diphosphate + Diphosphate | cytosol | 2.5.1.- | g.207382.CDS.463 | -
trans-hexaprenyltranstransferase | all-trans-Hexaprenyl diphosphate + Isopentenyl diphosphate => all-trans-Heptaprenyl diphosphate + Diphosphate | cytosol | 2.5.1.- | unknown gene and g.207382.CDS.463 | -
isopentenyl-diphosphateNAD(P)+ oxidoreductase | 1-hydroxy-2-methyl-2-(E)-butenyl 4-diphosphate + H+ + NADPH => H2O + Isopentenyl diphosphate + NADP+ | cytosol | - | g.207382.CDS.558 | -

Genes: g.207382.CDS.2499, g.207382.CDS.558, g.207382.CDS.536, g.207382.CDS.2217, g.207382.CDS.463, g.207382.CDS.859, g.207382.CDS.2433, g.207382.CDS.2304